# Metabolic pathways - Vicugna pacos (alpaca) (part 12 of 14)
KEGG pathway vpc01100
Organism: Vicugna pacos (alpaca) (Eukaryotes > Animals > Mammals > Artiodactyla)
Projected from a reference pathway through KEGG orthologs, so not all of it need apply to this organism.

[Further reactions]
- Paragloboside <=> IV3Gala-nLc4-Cer. UDP-D-galactose + Paragloboside <=> UDP + IV3Gala-nLc4-Cer (R05978, EC 2.4.1.87). Catalysed by N-acetyllactosaminide 3-alpha-galactosyltransferase: GGTA1.
- IV3Gala-nLc4-Cer <=> Type II B antigen. GDP-L-fucose + IV3Gala-nLc4-Cer <=> GDP + Type II B antigen (R06027, EC 2.4.1.-). Catalysed by galactoside 2-L-fucosyltransferase 1/2: FUT2, 102531228, FUT1.
- Type II B antigen <=> III3,IV2Fuca,IV3Gala-nLc4-Cer. Type II B antigen + GDP-L-fucose <=> III3,IV2Fuca,IV3Gala-nLc4-Cer + GDP (R13174, EC 2.4.1.65). Catalysed by galactoside 3(4)-fucosyltransferase 3: 102528105.
- Paragloboside <=> IV2Fuc-nLc4Cer. GDP-L-fucose + Paragloboside <=> GDP + IV2Fuc-nLc4Cer (R06024, EC 2.4.1.69). Catalysed by galactoside 2-L-fucosyltransferase 1/2: FUT2, 102531228, FUT1.
- IV2Fuc-nLc4Cer <=> Type II B antigen. UDP-D-galactose + IV2Fuc-nLc4Cer <=> UDP + Type II B antigen (R06029, EC 2.4.1.37). Catalysed by histo-blood group ABO system transferase: ABO.
- IV2Fuc-nLc4Cer <=> III3,IV2Fuc-nLc4Cer. GDP-L-fucose + IV2Fuc-nLc4Cer <=> GDP + III3,IV2Fuc-nLc4Cer (R06095, EC 2.4.1.152, 2.4.1.65, 2.4.1.-). Catalysed by galactoside 3(4)-fucosyltransferase 3: 102528105; 4-galactosyl-N-acetylglucosaminide 3-alpha-L-fucosyltransferase: FUT9 (102532980); galactoside alpha-1,3-fucosyltransferase 4: FUT4 (102535343).
- Paragloboside <=> III3Fuc-nLc4Cer. GDP-L-fucose + Paragloboside <=> GDP + III3Fuc-nLc4Cer (R06025, EC 2.4.1.152, 2.4.1.65, 2.4.1.-). Catalysed by galactoside 3(4)-fucosyltransferase 3: 102528105; 4-galactosyl-N-acetylglucosaminide 3-alpha-L-fucosyltransferase: FUT9; galactoside alpha-1,3-fucosyltransferase 4: FUT4.
- Paragloboside <=> IV4Gala-nLc4-Cer. UDP-D-galactose + Paragloboside <=> UDP + IV4Gala-nLc4-Cer (R11375, EC 2.4.1.228). Catalysed by lactosylceramide 4-alpha-galactosyltransferase: A4GALT.
- Paragloboside <=> PX2. UDP-N-acetyl-D-galactosamine + Paragloboside <=> UDP + PX2 (R11378, EC 2.4.1.79). Catalysed by galactosylgalactosylglucosylceramide beta-D-acetylgalactosaminyltransferase: B3GALNT1.
- L-Fucose <=> L-Fucono-1,5-lactone. L-Fucose + NAD+ <=> L-Fucono-1,5-lactone + NADH + H+ (R08926, EC 1.1.1.122). Catalysed by D-threo-aldose 1-dehydrogenase: HSD17B14.
- Dolichyl diphosphate <=> Dolichyl phosphate. Dolichyl diphosphate + H2O <=> Dolichyl phosphate + Orthophosphate (R01004, EC 3.6.1.43). Catalysed by dolichyldiphosphatase: DOLPP1 (102535092).
- Peptide <=> L-Proline. Peptide + H2O <=> L-Proline + Peptide (R00135, EC 3.4.11.5). Catalysed by cytosol aminopeptidase: LAP3.
- Pyridoxal <=> Pyridoxal phosphate. Pyridoxal phosphate + H2O <=> Pyridoxal + Orthophosphate (R00173, EC 3.1.3.74). Catalysed by pyridoxal phosphate phosphatase PHOSPHO2: PHOSPHO2.
- P1,P3-Bis(5'-adenosyl) triphosphate <=> ADP. P1,P3-Bis(5'-adenosyl) triphosphate + H2O <=> ADP + AMP (R00187, EC 3.6.1.29). Catalysed by bis(5'-adenosyl)-triphosphatase: FHIT (102527868); ectonucleotide pyrophosphatase/phosphodiesterase family member 4: ENPP4 (102531766).
- 4-Hydroxy-2-oxoglutarate <=> Glyoxylate. 4-Hydroxy-2-oxoglutarate <=> Pyruvate + Glyoxylate (R00470, EC 4.1.3.16). Catalysed by 4-hydroxy-2-oxoglutarate aldolase: HOGA1.
- L-Asparagine <=> L-Aspartate. L-Asparagine + H2O <=> L-Aspartate + Ammonia (R00485, EC 3.5.1.1). Catalysed by L-asparaginase / beta-aspartyl-peptidase: ASRGL1 (102542272).
- L-Asparagine <=> L-Aspartate. ATP + L-Aspartate + L-Glutamine + H2O <=> AMP + Diphosphate + L-Asparagine + L-Glutamate (R00578, EC 6.3.5.4). Catalysed by asparagine synthase (glutamine-hydrolysing): ASNS (102531224).
- ITP <=> IDP. ITP + H2O <=> IDP + Orthophosphate (R00719, EC 3.6.1.5). Catalysed by apyrase: ENTPD8, ENTPD1, ENTPD3.
- IDP <=> IMP. IDP + H2O <=> IMP + Orthophosphate (R00961, EC 3.6.1.5, 3.6.1.6, 3.6.1.64). Catalysed by apyrase: ENTPD8, ENTPD1, ENTPD3; ectonucleoside triphosphate diphosphohydrolase 5/6: ENTPD5, ENTPD6; soluble calcium-activated nucleotidase 1: CANT1; ectonucleoside triphosphate diphosphohydrolase 4: ENTPD4; U8 snoRNA-decapping enzyme: NUDT16 (102534258).
- ITP <=> IMP. ITP + H2O <=> IMP + Diphosphate (R00720, EC 3.6.1.66). Catalysed by XTP/dITP diphosphohydrolase: ITPA.
- ITP <=> IDP. ATP + IDP <=> ADP + ITP (R00722, EC 2.7.4.6). Catalysed by nucleoside-diphosphate kinase: NME6, NME7, NME4, NME3, 102534579, NME1; adenylate/nucleoside-diphosphate kinase: AK9.
- Ethanol <=> Acetaldehyde. Ethanol + NADP+ <=> Acetaldehyde + NADPH + H+ (R00746, EC 1.1.1.2). Catalysed by alcohol dehydrogenase (NADP+): AKR1A1.
- Ethanol <=> Acetaldehyde. Ethanol + NAD+ <=> Acetaldehyde + NADH + H+ (R00754, EC 1.1.1.1). Catalysed by S-(hydroxymethyl)glutathione dehydrogenase / alcohol dehydrogenase: ADH5; alcohol dehydrogenase 1/7: 102528531; alcohol dehydrogenase 6: ADH6; alcohol dehydrogenase 4: ADH4.
- D-Sorbitol <=> D-Fructose. D-Sorbitol + NAD+ <=> D-Fructose + NADH + H+ (R00875, EC 1.1.1.14). Catalysed by L-iditol 2-dehydrogenase: SORD.
- beta-Alanyl-L-arginine <=> beta-Alanine. ATP + L-Arginine + beta-Alanine <=> ADP + Orthophosphate + beta-Alanyl-L-arginine (R00912, EC 6.3.2.11). Catalysed by carnosine synthase: CARNS1.
- P1,P4-Bis(5'-uridyl) tetraphosphate <=> UTP. P1,P4-Bis(5'-uridyl) tetraphosphate + H2O <=> UTP + UMP (R00969, EC 3.6.1.17). Catalysed by bis(5'-nucleosidyl)-tetraphosphatase: NUDT2.
- Dolichyl phosphate D-mannose <=> GDP-mannose + Dolichyl phosphate. GDP-mannose + Dolichyl phosphate <=> GDP + Dolichyl phosphate D-mannose (R01009, EC 2.4.1.83). Catalysed by dolichol-phosphate mannosyltransferase: ADNP (102533502); dolichol phosphate-mannose biosynthesis regulatory protein: DPM2; dolichol-phosphate mannosyltransferase subunit 3: DPM3 (102524732).
- D-Ribose <=> D-Ribose 5-phosphate. ATP + D-Ribose <=> ADP + D-Ribose 5-phosphate (R01051, EC 2.7.1.15). Catalysed by ribokinase: RBKS (102531248).
- ADP-ribose <=> D-Ribose 5-phosphate. ADP-ribose + H2O <=> AMP + D-Ribose 5-phosphate (R01054, EC 3.6.1.13, 3.6.1.53). Catalysed by manganese-dependent ADP-ribose/CDP-alcohol diphosphatase: ADPRM (102542518); ADP-ribose diphosphatase / 8-oxo-dGDP phosphatase / ADP-D-ribose pyrophosphorylase: NUDT5 (102526636); ADP-ribose diphosphatase: NUDT9 (102538450).
- Histamine <=> L-Histidine. L-Histidine <=> Histamine + CO2 (R01167, EC 4.1.1.22). Catalysed by histidine decarboxylase: HDC (102525879).
- P1,P4-Bis(5'-guanosyl) tetraphosphate <=> GTP. P1,P4-Bis(5'-guanosyl) tetraphosphate + H2O <=> GTP + GMP (R01232, EC 3.6.1.17). Catalysed by bis(5'-nucleosidyl)-tetraphosphatase: NUDT2.
- 2-Oxosuccinamate <=> Oxaloacetate. 2-Oxosuccinamate + H2O <=> Oxaloacetate + Ammonia (R00348, EC 3.5.1.3). Catalysed by omega-amidase: NIT2.
- Acyl-[acyl-carrier protein] <=> trans-2,3-Dehydroacyl-[acyl-carrier protein]. Acyl-[acyl-carrier protein] + NADP+ <=> trans-2,3-Dehydroacyl-[acyl-carrier protein] + NADPH + H+ (R01404, EC 1.3.1.-). Catalysed by fatty acid synthase, animal type: FASN; mitochondrial enoyl-[acyl-carrier protein] reductase / trans-2-enoyl-CoA reductase: MECR.
- D-Xylose <=> D-Xylonolactone. D-Xylose + NADP+ <=> D-Xylonolactone + NADPH + H+ (R01430, EC 1.1.1.179). Catalysed by dihydrodiol dehydrogenase / D-xylose 1-dehydrogenase (NADP): DHDH (102544148).
- D-Xylose <=> Xylitol. Xylitol + NADP+ <=> D-Xylose + NADPH + H+ (R01431, EC 1.1.1.21). Catalysed by aldehyde reductase: AKR1B1.
- Cob(I)alamin <=> Cobamide coenzyme. ATP + Cob(I)alamin <=> Triphosphate + Cobamide coenzyme (R01492, EC 2.5.1.17). Catalysed by cob(I)alamin adenosyltransferase: MMAB.
- Deoxycytidine <=> dCMP. dCMP + H2O <=> Deoxycytidine + Orthophosphate (R01664, EC 3.1.3.5, 3.1.3.89). Catalysed by 5'-nucleotidase: NT5C1B, NT5C, NT5C1A, NT5C2, NT5M, NT5DC4; 5'-deoxynucleotidase: HDDC2; 5'-nucleotidase: NT5E.
- Deoxycytidine <=> dCMP. ATP + Deoxycytidine <=> ADP + dCMP (R01666, EC 2.7.1.74). Catalysed by deoxycitidine/deoxyadenosine/deoxyguanosine kinase: DCK.
- Butanoic acid <=> Butanoyl-CoA. ATP + Butanoic acid + CoA <=> AMP + Diphosphate + Butanoyl-CoA (R01176, EC 6.2.1.2). Catalysed by medium-chain acyl-CoA synthetase: ACSM5 (102534861), ACSM4 (102535354), ACSM3 (102535856), 102542642; medium-chain acyl-CoA ligase / lipoate-activating enzyme: ACSM1 (102535111).
- Pyridoxal <=> 4-Pyridoxate. Pyridoxal + Oxygen + H2O <=> 4-Pyridoxate + Hydrogen peroxide (R01709, EC 1.2.3.1). Catalysed by aldehyde oxidase: 102539001, 102539248, AOX1.
- Pyridoxal <=> Pyridoxamine. Pyridoxamine + H2O + Oxygen <=> Pyridoxal + Ammonia + Hydrogen peroxide (R01710, EC 1.4.3.5). Catalysed by pyridoxamine 5'-phosphate oxidase: PNPO.
- Pyridoxal <=> Pyridoxine. Pyridoxine + Oxygen <=> Pyridoxal + Hydrogen peroxide (R01711, EC 1.4.3.5). Catalysed by pyridoxamine 5'-phosphate oxidase: PNPO.
- (R)-S-Lactoylglutathione <=> (R)-Lactate. (R)-S-Lactoylglutathione + H2O <=> Glutathione + (R)-Lactate (R01736, EC 3.1.2.6). Catalysed by hydroxyacylglutathione hydrolase: HAGH (102542543).
- D-Sorbitol <=> alpha-D-Glucose. D-Sorbitol + NADP+ <=> alpha-D-Glucose + NADPH + H+ (R01787, EC 1.1.1.21). Catalysed by aldehyde reductase: AKR1B1.
- Sedoheptulose <=> Sedoheptulose 7-phosphate. ATP + Sedoheptulose <=> ADP + Sedoheptulose 7-phosphate (R01844, EC 2.7.1.14). Catalysed by sedoheptulokinase: SHPK (102536856).
- D-Glucosamine <=> D-Glucosamine 6-phosphate. ATP + D-Glucosamine <=> ADP + D-Glucosamine 6-phosphate (R01961, EC 2.7.1.1). Catalysed by hexokinase: HK1, HK3, HK2, HKDC1.
- Histamine <=> Imidazole-4-acetaldehyde. Histamine + Oxygen + H2O <=> Imidazole-4-acetaldehyde + Ammonia + Hydrogen peroxide (R02150, EC 1.4.3.22). Catalysed by diamine oxidase: AOC1.
- Imidazole-4-acetaldehyde <=> Imidazole-4-acetate. Imidazole-4-acetaldehyde + NAD+ + H2O <=> Imidazole-4-acetate + NADH + H+ (R04065, EC 1.2.1.3). Catalysed by aldehyde dehydrogenase (NAD+): ALDH2, ALDH3A2, ALDH1B1; aldehyde dehydrogenase family 9 member A1: ALDH9A1; aldehyde dehydrogenase family 7 member A1: ALDH7A1.
- Histamine <=> N-Methylhistamine. S-Adenosyl-L-methionine + Histamine <=> S-Adenosyl-L-homocysteine + N-Methylhistamine (R02155, EC 2.1.1.8). Catalysed by histamine N-methyltransferase: HNMT (102543745).
- N-Methylhistamine <=> Methylimidazole acetaldehyde. N-Methylhistamine + H2O + Oxygen <=> Methylimidazole acetaldehyde + Ammonia + Hydrogen peroxide (R04674, EC 1.4.3.22, 1.4.3.4). Catalysed by monoamine oxidase: MAOA, MAOB; diamine oxidase: AOC1.
- Methylimidazole acetaldehyde <=> Methylimidazoleacetic acid. Methylimidazole acetaldehyde + NAD+ + H2O <=> Methylimidazoleacetic acid + NADH + H+ (R04996, EC 1.2.1.5). Catalysed by aldehyde dehydrogenase (NAD(P)+): ALDH3B2, ALDH3A1.
- 5alpha-Pregnane-3,20-dione <=> Progesterone. 5alpha-Pregnane-3,20-dione + NADP+ <=> Progesterone + NADPH + H+ (R02208, EC 1.3.1.22). Catalysed by 3-oxo-5-alpha-steroid 4-dehydrogenase 1: SRD5A1; 3-oxo-5-alpha-steroid 4-dehydrogenase 2: SRD5A2; 3-oxo-5-alpha-steroid 4-dehydrogenase 3 / polyprenol reductase: SRD5A3.
- Prostaglandin H2 <=> Prostaglandin G2. Prostaglandin H2 + Acceptor + H2O <=> Prostaglandin G2 + Reduced acceptor (R00073, EC 1.14.99.1). Catalysed by prostaglandin-endoperoxide synthase 1: PTGS1 (102537567); prostaglandin-endoperoxide synthase 2: PTGS2 (102536038).
- Prostaglandin G2 <=> Arachidonate. Arachidonate + 2 Oxygen <=> Prostaglandin G2 (R01590, EC 1.14.99.1). Catalysed by prostaglandin-endoperoxide synthase 1: PTGS1; prostaglandin-endoperoxide synthase 2: PTGS2.
- Arachidonate <=> Phosphatidylcholine. Phosphatidylcholine + H2O <=> 1-Acyl-sn-glycero-3-phosphocholine + Arachidonate (R01317, EC 3.1.1.4). Catalysed by secretory phospholipase A2: PLA2G1B, PLA2G2E, PLA2G2A, 102539192, PLA2G3, PLA2G12B, PLA2G5, PLA2G2D, PLA2G2F, PLA2G12A, PLA2G2C; phospholipase B1, membrane-associated: PLB1; cytosolic phospholipase A2: PLA2G4E, PLA2G4F, PLA2G4B, PLA2G4D, PLA2G4A; calcium-independent phospholipase A2: PLA2G6; HRAS-like suppressor 3: PLAAT3, 107035209.
- Arachidonate <=> 12(S)-HPETE. Arachidonate + Oxygen <=> 12(S)-HPETE (R01596, EC 1.13.11.31). Catalysed by arachidonate 12-lipoxygenase: ALOX12 (102533742).
- 12(S)-HPETE <=> Hepoxilin A3 (R07039, EC 5.4.4.7). Catalysed by hydroperoxy icosatetraenoate dehydratase/isomerase: ALOXE3 (102528339).
- 12(S)-HPETE <=> Hepoxilin B3 (R07040, EC 5.4.4.7). Catalysed by hydroperoxy icosatetraenoate dehydratase/isomerase: ALOXE3.
- Arachidonate <=> 12(R)-HPETE. Arachidonate + Oxygen <=> 12(R)-HPETE (R07038, EC 1.13.11.-). Catalysed by arachidonate 12-lipoxygenase (R-type): ALOX12B (102528596).
- Arachidonate <=> 14,15-EET. Arachidonate + Oxygen + NADPH + H+ <=> 14,15-EET + NADP+ + H2O (R07048, EC 1.14.14.1). Catalysed by cytochrome P450 family 2 subfamily B: 102540531, 102541423; cytochrome P450 family 2 subfamily C: 102533247, 102534924, 102535318, 102535571, 102541494; cytochrome P450 family 2 subfamily J: 102524867, 102535306, 102535561, 102535809, 102536059, 102536560, 102543101, 102543350.
- 14,15-EET <=> 14,15-DHET. 14,15-EET + H2O <=> 14,15-DHET (R07108, EC 3.3.2.10). Catalysed by soluble epoxide hydrolase / lipid-phosphate phosphatase: EPHX2.
- Arachidonate <=> 11,12-EET. Arachidonate + Oxygen + NADPH + H+ <=> 11,12-EET + NADP+ + H2O (R07050, EC 1.14.14.1). Catalysed by cytochrome P450 family 2 subfamily B: 102540531, 102541423; cytochrome P450 family 2 subfamily C: 102533247, 102534924, 102535318, 102535571, 102541494; cytochrome P450 family 2 subfamily J: 102524867, 102535306, 102535561, 102535809, 102536059, 102536560, 102543101, 102543350; long-chain fatty acid omega-monooxygenase: CYP4A11 (102540610).
- 11,12-EET <=> 11,12-DHET. 11,12-EET + H2O <=> 11,12-DHET (R07109, EC 3.3.2.10). Catalysed by soluble epoxide hydrolase / lipid-phosphate phosphatase: EPHX2.
- Arachidonate <=> 8,9-EET. Arachidonate + Oxygen + NADPH + H+ <=> 8,9-EET + NADP+ + H2O (R07051, EC 1.14.14.1). Catalysed by cytochrome P450 family 2 subfamily B: 102540531, 102541423; cytochrome P450 family 2 subfamily C: 102533247, 102534924, 102535318, 102535571, 102541494; cytochrome P450 family 2 subfamily J: 102524867, 102535306, 102535561, 102535809, 102536059, 102536560, 102543101, 102543350.
- 8,9-EET <=> 8,9-DHET. 8,9-EET + H2O <=> 8,9-DHET (R07110, EC 3.3.2.10). Catalysed by soluble epoxide hydrolase / lipid-phosphate phosphatase: EPHX2.
- Arachidonate <=> 5,6-EET. Arachidonate + Oxygen + NADPH + H+ <=> 5,6-EET + NADP+ + H2O (R07052, EC 1.14.14.1). Catalysed by cytochrome P450 family 2 subfamily B: 102540531, 102541423; cytochrome P450 family 2 subfamily C: 102533247, 102534924, 102535318, 102535571, 102541494; cytochrome P450 family 2 subfamily J: 102524867, 102535306, 102535561, 102535809, 102536059, 102536560, 102543101, 102543350.
- 5,6-EET <=> 5,6-DHET. 5,6-EET + H2O <=> 5,6-DHET (R07111, EC 3.3.2.10). Catalysed by soluble epoxide hydrolase / lipid-phosphate phosphatase: EPHX2.
- Arachidonate <=> 8(S)-HPETE. Arachidonate + Oxygen <=> 8(S)-HPETE (R07053, EC 1.13.11.-). Catalysed by arachidonate 15-lipoxygenase (second type) / 8-lipoxygenase (S-type): ALOX15B (102528849).
- Prostaglandin H2 <=> Prostaglandin I2 (R02267, EC 5.3.99.4). Catalysed by prostacyclin synthase: PTGIS (102541985).
- Prostaglandin D2 <=> Prostaglandin H2. Prostaglandin H2 <=> Prostaglandin D2 (R02266, EC 5.3.99.2). Catalysed by prostaglandin-H2 D-isomerase: PTGDS (102544576); prostaglandin-H2 D-isomerase / glutathione transferase: HPGDS.
- Thromboxane A2 <=> Prostaglandin H2. Prostaglandin H2 <=> Thromboxane A2 (R02268, EC 5.3.99.5). Catalysed by thromboxane-A synthase: TBXAS1 (102526977).
- Nicotinamide-beta-riboside <=> Nicotinamide. Nicotinamide-beta-riboside + Orthophosphate <=> Nicotinamide + alpha-D-Ribose 1-phosphate (R02294, EC 2.4.2.1). Catalysed by purine-nucleoside phosphorylase: PNP.
- Nicotinamide-beta-riboside <=> Nicotinamide D-ribonucleotide. Nicotinamide D-ribonucleotide + H2O <=> Nicotinamide-beta-riboside + Orthophosphate (R02323, EC 3.1.3.5). Catalysed by 5'-nucleotidase: NT5C1B, NT5C, NT5C1A, NT5C2, NT5M, NT5DC4; 5'-nucleotidase: NT5E.
- Nicotinamide D-ribonucleotide <=> NAD+. NAD+ + H2O <=> AMP + Nicotinamide D-ribonucleotide (R00103, EC 3.6.1.22, 3.6.1.9). Catalysed by ectonucleotide pyrophosphatase/phosphodiesterase family member 1/3: ENPP1, ENPP3; NAD+ diphosphatase: NUDT12, NUDT13.
- Nicotinamide D-ribonucleotide <=> NAD+. ATP + Nicotinamide D-ribonucleotide <=> Diphosphate + NAD+ (R00137, EC 2.7.7.1, 2.7.7.18). Catalysed by nicotinamide mononucleotide adenylyltransferase: NMNAT3, NMNAT1, NMNAT2.
- Nicotinamide D-ribonucleotide <=> Nicotinamide. Nicotinamide D-ribonucleotide + Diphosphate <=> Nicotinamide + 5-Phospho-alpha-D-ribose 1-diphosphate (R01271, EC 2.4.2.12). Catalysed by nicotinamide phosphoribosyltransferase: NAMPT (102534548).
- Nicotinamide-beta-riboside <=> Nicotinamide D-ribonucleotide. ATP + Nicotinamide-beta-riboside <=> ADP + Nicotinamide D-ribonucleotide (R02324, EC 2.7.1.22). Catalysed by nicotinamide/nicotinate riboside kinase: NMRK2, NMRK1.
- Bilirubin <=> Bilirubin beta-diglucuronide. 2 UDP-glucuronate + Bilirubin <=> 2 UDP + Bilirubin beta-diglucuronide (R02389, EC 2.4.1.17). Catalysed by glucuronosyltransferase: 102524713, 102524969, 102535025, 102536747, 102545329, 102545586, 102545989, 116280680.
- Bilirubin <=> Biliverdin. Bilirubin + NAD+ <=> Biliverdin + NADH + H+ (R02391, EC 1.3.1.24). Catalysed by biliverdin reductase: BLVRA (102531101); biliverdin reductase / flavin reductase: BLVRB (102543677).
- Bilirubin <=> Biliverdin. Bilirubin + NADP+ <=> Biliverdin + NADPH + H+ (R02393, EC 1.3.1.24). Catalysed by biliverdin reductase: BLVRA; biliverdin reductase / flavin reductase: BLVRB.
- Cysteamine <=> Hypotaurine. Cysteamine + Oxygen <=> Hypotaurine (R02467, EC 1.13.11.19). Catalysed by cysteamine dioxygenase: ADO (102545758).
- Deoxycytidine <=> Deoxyuridine. Deoxycytidine + H2O <=> Deoxyuridine + Ammonia (R02485, EC 3.5.4.5). Catalysed by cytidine deaminase: CDA.
- Deoxyuridine <=> dUMP. ATP + Deoxyuridine <=> ADP + dUMP (R02099, EC 2.7.1.21). Catalysed by thymidine kinase: TK1, TK2.
- Deoxyuridine <=> dUMP. dUMP + H2O <=> Deoxyuridine + Orthophosphate (R02102, EC 3.1.3.5, 3.1.3.89). Catalysed by 5'-nucleotidase: NT5C1B, NT5C, NT5C1A, NT5C2, NT5M, NT5DC4; 5'-deoxynucleotidase: HDDC2; 5'-nucleotidase: NT5E.
- Deoxyuridine <=> Uracil. Deoxyuridine + Orthophosphate <=> Uracil + 2-Deoxy-D-ribose 1-phosphate (R02484, EC 2.4.2.3, 2.4.2.1). Catalysed by uridine phosphorylase: UPP2, UPP1; purine-nucleoside phosphorylase: PNP.
- (R)-Lactaldehyde <=> Methylglyoxal. (R)-Lactaldehyde + NAD+ <=> Methylglyoxal + NADH + H+ (R02527, EC 1.1.1.79). Catalysed by glyoxylate/hydroxypyruvate reductase: GRHPR.
- (R)-S-Lactoylglutathione <=> Methylglyoxal. (R)-S-Lactoylglutathione <=> Glutathione + Methylglyoxal (R02530, EC 4.4.1.5). Catalysed by lactoylglutathione lyase: GLO1 (102534575).
- Prostaglandin F2alpha <=> Prostaglandin E2. Prostaglandin F2alpha + NADP+ <=> Prostaglandin E2 + NADPH + H+ (R02581, EC 1.1.1.184, 1.1.1.189). Catalysed by carbonyl reductase 1: CBR1; carbonyl reductase 2: DCXR (107033084); carbonyl reductase 3: 102540637.
- Prostaglandin E2 <=> Prostaglandin H2. Prostaglandin H2 <=> Prostaglandin E2 (R02265, EC 5.3.99.3). Catalysed by microsomal prostaglandin-E synthase 2: PTGES2 (102543557); microsomal prostaglandin-E synthase 1: PTGES (102533578); cytosolic prostaglandin-E synthase: PTGES3 (102527453).
- N-Trimethyl-2-aminoethylphosphonate <=> CMP-N-trimethyl-2-aminoethylphosphonate. CTP + N-Trimethyl-2-aminoethylphosphonate <=> Diphosphate + CMP-N-trimethyl-2-aminoethylphosphonate (R02590, EC 2.7.7.15). Catalysed by choline-phosphate cytidylyltransferase: PCYT1B, PCYT1A.
- CMP-N-trimethyl-2-aminoethylphosphonate <=> Diacylglyceryl-N-trimethyl-2-aminoethylphosphonate. CMP-N-trimethyl-2-aminoethylphosphonate + 1,2-Diacyl-sn-glycerol <=> CMP + Diacylglyceryl-N-trimethyl-2-aminoethylphosphonate (R04922, EC 2.7.8.2). Catalysed by diacylglycerol cholinephosphotransferase: CHPT1; choline/ethanolamine phosphotransferase: CEPT1.
- beta-D-Fructose 2,6-bisphosphate <=> beta-D-Fructose 6-phosphate. beta-D-Fructose 2,6-bisphosphate + H2O <=> beta-D-Fructose 6-phosphate + Orthophosphate (R02731, EC 3.1.3.46). Catalysed by 6-phosphofructo-2-kinase / fructose-2,6-biphosphatase 3: PFKFB3 (102535359); fructose-2,6-bisphosphatase: TIGAR (102542083).
- beta-D-Fructose 6-phosphate <=> alpha-D-Glucose 6-phosphate. alpha-D-Glucose 6-phosphate <=> beta-D-Fructose 6-phosphate (R02740, EC 5.3.1.9). Catalysed by glucose-6-phosphate isomerase: GPI.
- 2-Deoxy-D-ribose 1-phosphate <=> 2-Deoxy-D-ribose 5-phosphate (R02749, EC 5.4.2.7). Catalysed by phosphoglucomutase / phosphopentomutase: PGM2.
- 2-Deoxy-D-ribose 5-phosphate <=> D-Glyceraldehyde 3-phosphate. 2-Deoxy-D-ribose 5-phosphate <=> D-Glyceraldehyde 3-phosphate + Acetaldehyde (R01066, EC 4.1.2.4). Catalysed by deoxyribose-phosphate aldolase: DERA (102526855).
- 2-Deoxy-D-ribose 5-phosphate <=> Deoxyribose. 2-Deoxy-D-ribose 5-phosphate + ADP <=> Deoxyribose + ATP (R02750, EC 2.7.1.15). Catalysed by ribokinase: RBKS.
- 3-Oxoacyl-[acyl-carrier protein] <=> (3R)-3-Hydroxyacyl-[acyl-carrier protein]. (3R)-3-Hydroxyacyl-[acyl-carrier protein] + NADP+ <=> 3-Oxoacyl-[acyl-carrier protein] + NADPH + H+ (R02767, EC 1.1.1.-). Catalysed by carbonyl reductase 4 / 3-oxoacyl-[acyl-carrier protein] reductase beta subunit: CBR4.
- (3R)-3-Hydroxyacyl-[acyl-carrier protein] <=> trans-2,3-Dehydroacyl-[acyl-carrier protein]. (3R)-3-Hydroxyacyl-[acyl-carrier protein] <=> trans-2,3-Dehydroacyl-[acyl-carrier protein] + H2O (R10208, EC 4.2.1.-). Catalysed by 3-hydroxyacyl-thioester dehydratase, animal type: HTD2.
- P1,P4-Bis(5'-xanthosyl) tetraphosphate <=> XTP. P1,P4-Bis(5'-xanthosyl) tetraphosphate + H2O <=> XTP + Xanthosine 5'-phosphate (R02805, EC 3.6.1.17). Catalysed by bis(5'-nucleosidyl)-tetraphosphatase: NUDT2.
- XTP <=> Xanthosine 5'-phosphate. XTP + H2O <=> Xanthosine 5'-phosphate + Diphosphate (R02720, EC 3.6.1.66). Catalysed by XTP/dITP diphosphohydrolase: ITPA.
- 21-Deoxycortisol <=> Cortisol. 21-Deoxycortisol + [Reduced NADPH---hemoprotein reductase] + Oxygen <=> Cortisol + [Oxidized NADPH---hemoprotein reductase] + H2O (R02838, EC 1.14.14.16). Catalysed by steroid 21-monooxygenase: CYP21A2.
- 5-Hydroxyindoleacetaldehyde <=> Serotonin. Serotonin + H2O + Oxygen <=> 5-Hydroxyindoleacetaldehyde + Ammonia + Hydrogen peroxide (R02908, EC 1.4.3.4). Catalysed by monoamine oxidase: MAOA, MAOB.
- Pantetheine <=> Pantetheine 4'-phosphate. ATP + Pantetheine <=> ADP + Pantetheine 4'-phosphate (R02971, EC 2.7.1.33). Catalysed by type II pantothenate kinase: PANK1, PANK3.
- Pantetheine <=> Pantothenate. Pantetheine + H2O <=> Pantothenate + Cysteamine (R02973, EC 3.5.1.92). Catalysed by pantetheine hydrolase: VNN1 (102539632), VNN3 (102540045), VNN2 (102540292).
- Leukotriene B4 <=> Leukotriene A4. Leukotriene A4 + H2O <=> Leukotriene B4 (R03057, EC 3.3.2.6). Catalysed by leukotriene-A4 hydrolase: LTA4H (102534137).
- Leukotriene A4 <=> 5(S)-HPETE. 5(S)-HPETE <=> Leukotriene A4 + H2O (R03058, EC 1.13.11.34). Catalysed by arachidonate 5-lipoxygenase: ALOX5 (102544906).
- 5(S)-HPETE <=> Arachidonate. Arachidonate + Oxygen <=> 5(S)-HPETE (R01595, EC 1.13.11.34). Catalysed by arachidonate 5-lipoxygenase: ALOX5.
- 5(S)-HPETE <=> 5(S)-HETE. 2 Glutathione + 5(S)-HPETE <=> Glutathione disulfide + 5(S)-HETE + H2O (R07034, EC 1.11.1.12). Catalysed by phospholipid-hydroperoxide glutathione peroxidase: GPX4.
- 3-Mercaptolactate <=> Mercaptopyruvate. 3-Mercaptolactate + NAD+ <=> Mercaptopyruvate + NADH + H+ (R03104, EC 1.1.1.27). Catalysed by L-lactate dehydrogenase: LDHB, 102530736, LDHA, LDHAL6B.
- N-Formyl-L-aspartate <=> L-Aspartate. N-Formyl-L-aspartate + H2O <=> Formate + L-Aspartate (R00526, EC 3.5.1.15). Catalysed by aspartoacylase: ASPA.
- 4-Trimethylammoniobutanal <=> 4-Trimethylammoniobutanoate. 4-Trimethylammoniobutanal + NAD+ + H2O <=> 4-Trimethylammoniobutanoate + NADH + H+ (R03283, EC 1.2.1.3, 1.2.1.47). Catalysed by aldehyde dehydrogenase (NAD+): ALDH2, ALDH3A2, ALDH1B1; aldehyde dehydrogenase family 9 member A1: ALDH9A1; aldehyde dehydrogenase family 7 member A1: ALDH7A1.
- 4-Trimethylammoniobutanoate <=> Carnitine. 4-Trimethylammoniobutanoate + 2-Oxoglutarate + Oxygen <=> Carnitine + Succinate + CO2 (R02397, EC 1.14.11.1). Catalysed by gamma-butyrobetaine dioxygenase: BBOX1 (102533957).
- D-myo-Inositol 1,3-bisphosphate <=> Inositol 1-phosphate. D-myo-Inositol 1,3-bisphosphate + H2O <=> Inositol 1-phosphate + Orthophosphate (R03330, EC 3.1.3.64). Catalysed by myotubularin: MTM1.
- Protein lysine <=> Procollagen 5-hydroxy-L-lysine. Protein lysine + 2-Oxoglutarate + Oxygen <=> Procollagen 5-hydroxy-L-lysine + Succinate + CO2 (R03376, EC 1.14.11.4). Catalysed by procollagen-lysine,2-oxoglutarate 5-dioxygenase 1: PLOD1 (102534200); procollagen-lysine,2-oxoglutarate 5-dioxygenase 2: PLOD2 (102529121); lysyl hydroxylase/galactosyltransferase/glucosyltransferase: PLOD3 (102527284).
- Procollagen 5-hydroxy-L-lysine <=> 5-(D-Galactosyloxy)-L-lysine-procollagen. UDP-alpha-D-galactose + Procollagen 5-hydroxy-L-lysine <=> UDP + 5-(D-Galactosyloxy)-L-lysine-procollagen (R03380, EC 2.4.1.50). Catalysed by collagen beta-1,O-galactosyltransferase: COLGALT2 (102536197), COLGALT1 (102539210); lysyl hydroxylase/galactosyltransferase/glucosyltransferase: PLOD3.
- L-Hydroxylysine <=> 5-Phosphooxy-L-lysine. GTP + L-Hydroxylysine <=> GDP + 5-Phosphooxy-L-lysine (R03378, EC 2.7.1.81). Catalysed by hydroxylysine kinase: HYKK (102538867).
- 5-Phosphooxy-L-lysine <=> L-2-Aminoadipate 6-semialdehyde. 5-Phosphooxy-L-lysine + H2O <=> L-2-Aminoadipate 6-semialdehyde + Ammonia + Orthophosphate (R10270, EC 4.2.3.134). Catalysed by 5-phosphonooxy-L-lysine phospho-lyase: PHYKPL (102525733).
- 1-(1-Alkenyl)-sn-glycero-3-phosphoethanolamine <=> sn-Glycero-3-phosphoethanolamine. 1-(1-Alkenyl)-sn-glycero-3-phosphoethanolamine + H2O <=> Aldehyde + sn-Glycero-3-phosphoethanolamine (R03415, EC 3.3.2.2). Catalysed by alkenylglycerophosphocholine hydrolase: TMEM86A (102528635), TMEM86B (102545779).
- N6,N6,N6-Trimethyl-L-lysine <=> (3S)-3-Hydroxy-N6,N6,N6-trimethyl-L-lysine. N6,N6,N6-Trimethyl-L-lysine + 2-Oxoglutarate + Oxygen <=> (3S)-3-Hydroxy-N6,N6,N6-trimethyl-L-lysine + Succinate + CO2 (R03451, EC 1.14.11.8). Catalysed by trimethyllysine dioxygenase: TMLHE (102534481).
- 1D-myo-Inositol 3,4,5,6-tetrakisphosphate <=> 1D-myo-Inositol 1,3,4,5,6-pentakisphosphate. ATP + 1D-myo-Inositol 3,4,5,6-tetrakisphosphate <=> ADP + 1D-myo-Inositol 1,3,4,5,6-pentakisphosphate (R03479, EC 2.7.1.134). Catalysed by inositol-1,3,4-trisphosphate 5/6-kinase / inositol-tetrakisphosphate 1-kinase: ITPK1.
- Phylloquinone <=> Vitamin K1 epoxide. Phylloquinone + Oxidized dithiothreitol + H2O <=> Vitamin K1 epoxide + Dithiothreitol (R03511, EC 1.17.4.4). Catalysed by vitamin-K-epoxide reductase (warfarin-sensitive): VKORC1 (102530603), VKORC1L1 (102542192).
- Vitamin K1 epoxide <=> Phylloquinol. Gla protein + Vitamin K1 epoxide + H2O <=> Gla protein precursor + Phylloquinol + CO2 + Oxygen (R05144, EC 4.1.1.90). Catalysed by vitamin K-dependent gamma-carboxylase: GGCX (102543119).
- 2-Hydroxyglutarate <=> 2-Oxoglutarate. 2-Hydroxyglutarate + FAD <=> 2-Oxoglutarate + FADH2 (R03534, EC 1.1.99.2). Catalysed by 2-hydroxyglutarate dehydrogenase: L2HGDH (102541170).
- Carbamate <=> Carbamoyl phosphate. ATP + Carbamate <=> ADP + Carbamoyl phosphate (R01395, EC 6.3.5.5). Catalysed by carbamoyl-phosphate synthase / aspartate carbamoyltransferase / dihydroorotase: CAD.
- L-Selenocysteine <=> L-Alanine + Hydrogen selenide. L-Selenocysteine + Reduced acceptor <=> Hydrogen selenide + L-Alanine + Acceptor (R03599, EC 4.4.1.16). Catalysed by selenocysteine lyase: SCLY (102527234).
- Hydrogen selenide <=> Selenophosphoric acid. ATP + Hydrogen selenide + H2O <=> AMP + Selenophosphoric acid + Orthophosphate (R03595, EC 2.7.9.3). Catalysed by selenide, water dikinase: SEPHS2 (102529823), SEPHS1 (102542152).
- Selenophosphoric acid <=> L-Selenocysteinyl-tRNA(Sec). O-Phosphoseryl-tRNA(Sec) + Selenophosphoric acid + H2O <=> L-Selenocysteinyl-tRNA(Sec) + 2 Orthophosphate (R08224, EC 2.9.1.2). Catalysed by O-phospho-L-seryl-tRNASec:L-selenocysteinyl-tRNA synthase: SEPSECS (102525456).
- (9Z,11E)-(13S)-13-Hydroperoxyoctadeca-9,11-dienoic acid <=> Linoleate. Linoleate + Oxygen <=> (9Z,11E)-(13S)-13-Hydroperoxyoctadeca-9,11-dienoic acid (R03626, EC 1.13.11.33). Catalysed by arachidonate 15-lipoxygenase: ALOX15 (102544743).
- Linoleate <=> Phosphatidylcholine. Phosphatidylcholine + H2O <=> 1-Acyl-sn-glycero-3-phosphocholine + Linoleate (R07064, EC 3.1.1.4). Catalysed by secretory phospholipase A2: PLA2G1B, PLA2G2E, PLA2G2A, 102539192, PLA2G3, PLA2G12B, PLA2G5, PLA2G2D, PLA2G2F, PLA2G12A, PLA2G2C; phospholipase B1, membrane-associated: PLB1; cytosolic phospholipase A2: PLA2G4E, PLA2G4F, PLA2G4B, PLA2G4D, PLA2G4A; calcium-independent phospholipase A2: PLA2G6; HRAS-like suppressor 3: PLAAT3, 107035209.
